Pathway: Biosynthesis of secondary metabolites - Frateuria aurantia (part 1 of 3)
KEGG pathway fau01110
Organism: Frateuria aurantia (Prokaryotes > Bacteria > other Gammaproteobacteria > Frateuria)
The steps and any description are KEGG's general ones. This genome's genes are matched to them by orthology.
Class: Pathway map

Valine/isoleucine biosynthesis, pyruvate => valine / 2-oxobutanoate => isoleucine (module M00019, complete in this genome):
1. Pyruvate <=> (S)-2-Acetolactate. (S)-2-Acetolactate + CO2 <=> 2 Pyruvate (R00226, EC 2.2.1.6). Catalysed by acetolactate synthase I/II/III large subunit: Fraau_1250, Fraau_1818, Fraau_2640, Fraau_3200; acetolactate synthase I/III small subunit: Fraau_3201.
2. (S)-2-Acetolactate <=> 3-Hydroxy-3-methyl-2-oxobutanoic acid (R05071, EC 1.1.1.86). Catalysed by ketol-acid reductoisomerase: Fraau_3199.
3. 3-Hydroxy-3-methyl-2-oxobutanoic acid <=> (R)-2,3-Dihydroxy-3-methylbutanoate. (R)-2,3-Dihydroxy-3-methylbutanoate + NADP+ <=> 3-Hydroxy-3-methyl-2-oxobutanoic acid + NADPH + H+ (R04440, EC 1.1.1.86). Catalysed by ketol-acid reductoisomerase: Fraau_3199.
* Alternative to steps 2-3: (S)-2-Acetolactate => (R)-2,3-Dihydroxy-3-methylbutanoate. (R)-2,3-Dihydroxy-3-methylbutanoate + NADP+ <=> (S)-2-Acetolactate + NADPH + H+ (R04439, EC 1.1.1.86). Catalysed by ketol-acid reductoisomerase: Fraau_3199.
4. (R)-2,3-Dihydroxy-3-methylbutanoate <=> 3-Methyl-2-oxobutanoic acid. (R)-2,3-Dihydroxy-3-methylbutanoate <=> 3-Methyl-2-oxobutanoic acid + H2O (R04441, EC 4.2.1.9). Catalysed by dihydroxy-acid dehydratase: Fraau_3236.
5. 3-Methyl-2-oxobutanoic acid <=> L-Valine. L-Valine + 2-Oxoglutarate <=> 3-Methyl-2-oxobutanoic acid + L-Glutamate (R01214, EC 2.6.1.42). Catalysed by branched-chain amino acid aminotransferase: Fraau_1849.
6. New starting compound: 2-Oxobutanoate <=> (S)-2-Aceto-2-hydroxybutanoate. Pyruvate + 2-Oxobutanoate <=> (S)-2-Aceto-2-hydroxybutanoate + CO2 (R08648, EC 2.2.1.6). Catalysed by acetolactate synthase I/II/III large subunit: Fraau_1250, Fraau_1818, Fraau_2640, Fraau_3200; acetolactate synthase I/III small subunit: Fraau_3201.
7. (S)-2-Aceto-2-hydroxybutanoate <=> (R)-3-Hydroxy-3-methyl-2-oxopentanoate (R05069, EC 1.1.1.86). Catalysed by ketol-acid reductoisomerase: Fraau_3199.
8. (R)-3-Hydroxy-3-methyl-2-oxopentanoate <=> (R)-2,3-Dihydroxy-3-methylpentanoate. (R)-2,3-Dihydroxy-3-methylpentanoate + NADP+ <=> (R)-3-Hydroxy-3-methyl-2-oxopentanoate + NADPH + H+ (R05068, EC 1.1.1.86). Catalysed by ketol-acid reductoisomerase: Fraau_3199.
9. (R)-2,3-Dihydroxy-3-methylpentanoate <=> (S)-3-Methyl-2-oxopentanoic acid. (R)-2,3-Dihydroxy-3-methylpentanoate <=> (S)-3-Methyl-2-oxopentanoic acid + H2O (R05070, EC 4.2.1.9). Catalysed by dihydroxy-acid dehydratase: Fraau_3236.
10. (S)-3-Methyl-2-oxopentanoic acid <=> L-Isoleucine. L-Isoleucine + 2-Oxoglutarate <=> (S)-3-Methyl-2-oxopentanoic acid + L-Glutamate (R02199, EC 2.6.1.42). Catalysed by branched-chain amino acid aminotransferase: Fraau_1849.

Histidine biosynthesis, PRPP => histidine (module M00026, complete in this genome):
1. 5-Phospho-alpha-D-ribose 1-diphosphate <=> 1-(5-Phospho-D-ribosyl)-ATP. 1-(5-Phospho-D-ribosyl)-ATP + Diphosphate <=> ATP + 5-Phospho-alpha-D-ribose 1-diphosphate (R01071, EC 2.4.2.17). Catalysed by ATP phosphoribosyltransferase: Fraau_1735.
2. 1-(5-Phospho-D-ribosyl)-ATP <=> Phosphoribosyl-AMP. 1-(5-Phospho-D-ribosyl)-ATP + H2O <=> Phosphoribosyl-AMP + Diphosphate (R04035, EC 3.6.1.31). Catalysed by phosphoribosyl-AMP cyclohydrolase / phosphoribosyl-ATP pyrophosphohydrolase: Fraau_1742.
3. Phosphoribosyl-AMP <=> 5-(5-Phospho-D-ribosylaminoformimino)-1-(5-phosphoribosyl)-imidazole-4-carboxamide. Phosphoribosyl-AMP + H2O <=> 5-(5-Phospho-D-ribosylaminoformimino)-1-(5-phosphoribosyl)-imidazole-4-carboxamide (R04037, EC 3.5.4.19). Catalysed by phosphoribosyl-AMP cyclohydrolase / phosphoribosyl-ATP pyrophosphohydrolase: Fraau_1742.
4. 5-(5-Phospho-D-ribosylaminoformimino)-1-(5-phosphoribosyl)-imidazole-4-carboxamide <=> N-(5'-Phospho-D-1'-ribulosylformimino)-5-amino-1-(5''-phospho-D-ribosyl)-4-imidazolecarboxamide (R04640, EC 5.3.1.16). Catalysed by phosphoribosylformimino-5-aminoimidazole carboxamide ribotide isomerase: Fraau_1740.
5. N-(5'-Phospho-D-1'-ribulosylformimino)-5-amino-1-(5''-phospho-D-ribosyl)-4-imidazolecarboxamide <=> D-erythro-1-(Imidazol-4-yl)glycerol 3-phosphate. N-(5'-Phospho-D-1'-ribulosylformimino)-5-amino-1-(5''-phospho-D-ribosyl)-4-imidazolecarboxamide + L-Glutamine <=> D-erythro-1-(Imidazol-4-yl)glycerol 3-phosphate + 1-(5'-Phosphoribosyl)-5-amino-4-imidazolecarboxamide + L-Glutamate (R04558, EC 4.3.2.10). Catalysed by imidazole glycerol-phosphate synthase subunit HisF: Fraau_1741; imidazole glycerol-phosphate synthase subunit HisH: Fraau_1739.
6. D-erythro-1-(Imidazol-4-yl)glycerol 3-phosphate <=> 3-(Imidazol-4-yl)-2-oxopropyl phosphate. D-erythro-1-(Imidazol-4-yl)glycerol 3-phosphate <=> 3-(Imidazol-4-yl)-2-oxopropyl phosphate + H2O (R03457, EC 4.2.1.19). Catalysed by imidazoleglycerol-phosphate dehydratase / histidinol-phosphatase: Fraau_1738.
7. 3-(Imidazol-4-yl)-2-oxopropyl phosphate <=> L-Histidinol phosphate. L-Histidinol phosphate + 2-Oxoglutarate <=> 3-(Imidazol-4-yl)-2-oxopropyl phosphate + L-Glutamate (R03243, EC 2.6.1.9). Catalysed by histidinol-phosphate aminotransferase: Fraau_1737, Fraau_2884.
8. L-Histidinol phosphate <=> L-Histidinol. L-Histidinol phosphate + H2O <=> L-Histidinol + Orthophosphate (R03013, EC 3.1.3.15). Catalysed by imidazoleglycerol-phosphate dehydratase / histidinol-phosphatase: Fraau_1738; histidinol-phosphatase: Fraau_2319.
9. L-Histidinol <=> L-Histidinal. L-Histidinol + NAD+ <=> L-Histidinal + NADH + H+ (R03012, EC 1.1.1.23). Catalysed by histidinol dehydrogenase: Fraau_1736.
10. L-Histidinal <=> L-Histidine. L-Histidinal + H2O + NAD+ <=> L-Histidine + NADH + H+ (R01163, EC 1.1.1.23). Catalysed by histidinol dehydrogenase: Fraau_1736.

Heme biosynthesis, plants and bacteria, glutamate => heme (module M00121, complete in this genome):
1. L-Glutamate <=> L-Glutamyl-tRNA(Glu). tRNA(Glu) + L-Glutamate + ATP <=> L-Glutamyl-tRNA(Glu) + Diphosphate + AMP (R05578, EC 6.1.1.17). Catalysed by glutamyl-tRNA synthetase: Fraau_0924.
2. L-Glutamyl-tRNA(Glu) <=> (S)-4-Amino-5-oxopentanoate. L-Glutamyl-tRNA(Glu) + NADPH + H+ <=> (S)-4-Amino-5-oxopentanoate + tRNA(Glu) + NADP+ (R04109, EC 1.2.1.70). Catalysed by glutamyl-tRNA reductase: Fraau_0596.
3. (S)-4-Amino-5-oxopentanoate <=> 5-Aminolevulinate. 5-Aminolevulinate <=> (S)-4-Amino-5-oxopentanoate (R02272, EC 5.4.3.8). Catalysed by glutamate-1-semialdehyde 2,1-aminomutase: Fraau_0512.
4. 5-Aminolevulinate <=> Porphobilinogen. 2 5-Aminolevulinate <=> Porphobilinogen + 2 H2O (R00036, EC 4.2.1.24). Catalysed by porphobilinogen synthase: Fraau_3156.
5. Porphobilinogen <=> Hydroxymethylbilane. 4 Porphobilinogen + H2O <=> Hydroxymethylbilane + 4 Ammonia (R00084, EC 2.5.1.61). Catalysed by hydroxymethylbilane synthase: Fraau_3251.
6. Hydroxymethylbilane <=> Uroporphyrinogen III. Hydroxymethylbilane <=> Uroporphyrinogen III + H2O (R03165, EC 4.2.1.75). Catalysed by uroporphyrinogen-III synthase: Fraau_2956.
7. Uroporphyrinogen III <=> Coproporphyrinogen III. Uroporphyrinogen III <=> Coproporphyrinogen III + 4 CO2 (R03197, EC 4.1.1.37). Catalysed by uroporphyrinogen decarboxylase: Fraau_2916.
8. Coproporphyrinogen III <=> Protoporphyrinogen IX. Coproporphyrinogen III + Oxygen <=> Protoporphyrinogen IX + 2 CO2 + 2 H2O (R03220, EC 1.3.3.3). Catalysed by coproporphyrinogen III oxidase: Fraau_0084.
9. Protoporphyrinogen IX => Protoporphyrin. Protoporphyrinogen IX + 3 Acceptor <=> Protoporphyrin + 3 Reduced acceptor (R12605, EC 1.3.99.-). Catalysed by protoporphyrinogen IX oxidase: Fraau_2454.
10. Protoporphyrin <=> Heme. Protoporphyrin + Fe2+ <=> Heme + 2 H+ (R00310, EC 4.98.1.1). Catalysed by protoporphyrin/coproporphyrin ferrochelatase: Fraau_3009.

C5 isoprenoid biosynthesis, non-mevalonate pathway (module M00096, complete in this genome):
1. D-Glyceraldehyde 3-phosphate + Pyruvate <=> 1-Deoxy-D-xylulose 5-phosphate. Pyruvate + D-Glyceraldehyde 3-phosphate <=> 1-Deoxy-D-xylulose 5-phosphate + CO2 (R05636, EC 2.2.1.7). Catalysed by 1-deoxy-D-xylulose-5-phosphate synthase: Fraau_2478.
2. 1-Deoxy-D-xylulose 5-phosphate <=> 2-C-Methyl-D-erythritol 4-phosphate. 2-C-Methyl-D-erythritol 4-phosphate + NADP+ <=> 1-Deoxy-D-xylulose 5-phosphate + NADPH + H+ (R05688, EC 1.1.1.267). Catalysed by 1-deoxy-D-xylulose-5-phosphate reductoisomerase: Fraau_0717.
3. 2-C-Methyl-D-erythritol 4-phosphate <=> 4-(Cytidine 5'-diphospho)-2-C-methyl-D-erythritol. 2-C-Methyl-D-erythritol 4-phosphate + CTP <=> 4-(Cytidine 5'-diphospho)-2-C-methyl-D-erythritol + Diphosphate (R05633, EC 2.7.7.60). Catalysed by 2-C-methyl-D-erythritol 4-phosphate cytidylyltransferase: Fraau_1877.
4. 4-(Cytidine 5'-diphospho)-2-C-methyl-D-erythritol <=> 2-Phospho-4-(cytidine 5'-diphospho)-2-C-methyl-D-erythritol. 4-(Cytidine 5'-diphospho)-2-C-methyl-D-erythritol + ATP <=> 2-Phospho-4-(cytidine 5'-diphospho)-2-C-methyl-D-erythritol + ADP (R05634, EC 2.7.1.148). Catalysed by 4-diphosphocytidyl-2-C-methyl-D-erythritol kinase: Fraau_0599.
5. 2-Phospho-4-(cytidine 5'-diphospho)-2-C-methyl-D-erythritol <=> 2-C-Methyl-D-erythritol 2,4-cyclodiphosphate. 2-Phospho-4-(cytidine 5'-diphospho)-2-C-methyl-D-erythritol <=> 2-C-Methyl-D-erythritol 2,4-cyclodiphosphate + CMP (R05637, EC 4.6.1.12). Catalysed by 2-C-methyl-D-erythritol 2,4-cyclodiphosphate synthase: Fraau_1876.
6. 2-C-Methyl-D-erythritol 2,4-cyclodiphosphate <=> 1-Hydroxy-2-methyl-2-butenyl 4-diphosphate. 2-C-Methyl-D-erythritol 2,4-cyclodiphosphate + 2 Reduced ferredoxin <=> 1-Hydroxy-2-methyl-2-butenyl 4-diphosphate + H2O + 2 Oxidized ferredoxin (R08689, EC 1.17.7.1). Catalysed by (E)-4-hydroxy-3-methylbut-2-enyl-diphosphate synthase: Fraau_0844. Alternatively: 1-Hydroxy-2-methyl-2-butenyl 4-diphosphate + H2O + Oxidized flavodoxin <=> 2-C-Methyl-D-erythritol 2,4-cyclodiphosphate + Reduced flavodoxin (R10859, EC 1.17.7.3). Catalysed by (E)-4-hydroxy-3-methylbut-2-enyl-diphosphate synthase: Fraau_0844.
7. 1-Hydroxy-2-methyl-2-butenyl 4-diphosphate <=> Isopentenyl diphosphate. 1-Hydroxy-2-methyl-2-butenyl 4-diphosphate + 2 Reduced ferredoxin + 2 H+ <=> Isopentenyl diphosphate + 2 Oxidized ferredoxin + H2O (R05884, EC 1.17.7.4). Catalysed by 4-hydroxy-3-methylbut-2-en-1-yl diphosphate reductase: Fraau_2607.
8. Isopentenyl diphosphate <=> Dimethylallyl diphosphate (R01123, EC 5.3.3.2). Catalysed by isopentenyl-diphosphate Delta-isomerase: Fraau_3205.

Siroheme biosynthesis, glutamyl-tRNA => siroheme (module M00846, complete in this genome):
1. L-Glutamyl-tRNA(Glu) <=> (S)-4-Amino-5-oxopentanoate. Reaction R04109 (Fraau_0596), as in step 2 of module M00121.
2. (S)-4-Amino-5-oxopentanoate <=> 5-Aminolevulinate. Reaction R02272 (Fraau_0512), as in step 3 of module M00121.
3. 5-Aminolevulinate <=> Porphobilinogen. Reaction R00036 (Fraau_3156), as in step 4 of module M00121.
4. Porphobilinogen <=> Hydroxymethylbilane. Reaction R00084 (Fraau_3251), as in step 5 of module M00121.
5. Hydroxymethylbilane <=> Uroporphyrinogen III. Reaction R03165 (Fraau_2956), as in step 6 of module M00121.
6. Uroporphyrinogen III <=> Precorrin 2. 2 S-Adenosyl-L-methionine + Uroporphyrinogen III <=> 2 S-Adenosyl-L-homocysteine + Precorrin 2 (R03194, EC 2.1.1.107). Catalysed by uroporphyrin-III C-methyltransferase / precorrin-2 dehydrogenase / sirohydrochlorin ferrochelatase: Fraau_2925; uroporphyrin-III C-methyltransferase: Fraau_2955.
7. Precorrin 2 <=> Sirohydrochlorin. Precorrin 2 + NAD+ <=> Sirohydrochlorin + NADH + H+ (R03947, EC 1.3.1.76). Catalysed by uroporphyrin-III C-methyltransferase / precorrin-2 dehydrogenase / sirohydrochlorin ferrochelatase: Fraau_2925.
8. Sirohydrochlorin <=> Siroheme. Siroheme + 2 H+ <=> Fe2+ + Sirohydrochlorin (R02864, EC 4.99.1.4). Catalysed by uroporphyrin-III C-methyltransferase / precorrin-2 dehydrogenase / sirohydrochlorin ferrochelatase: Fraau_2925.

Shikimate pathway, phosphoenolpyruvate + erythrose-4P => chorismate (module M00022, complete in this genome):
1. Phosphoenolpyruvate + D-Erythrose 4-phosphate <=> 2-Dehydro-3-deoxy-D-arabino-heptonate 7-phosphate. Phosphoenolpyruvate + D-Erythrose 4-phosphate + H2O <=> 2-Dehydro-3-deoxy-D-arabino-heptonate 7-phosphate + Orthophosphate (R01826, EC 2.5.1.54). Catalysed by 3-deoxy-7-phosphoheptulonate synthase: Fraau_0550, Fraau_0685.
2. 2-Dehydro-3-deoxy-D-arabino-heptonate 7-phosphate <=> 3-Dehydroquinate. 2-Dehydro-3-deoxy-D-arabino-heptonate 7-phosphate <=> 3-Dehydroquinate + Orthophosphate (R03083, EC 4.2.3.4). Catalysed by 3-dehydroquinate synthase: Fraau_2914.
3. 3-Dehydroquinate <=> 3-Dehydroshikimate. 3-Dehydroquinate <=> 3-Dehydroshikimate + H2O (R03084, EC 4.2.1.10). Catalysed by 3-dehydroquinate dehydratase I: Fraau_2146; 3-dehydroquinate dehydratase II: Fraau_2936.
4. 3-Dehydroshikimate <=> Shikimate. Shikimate + NADP+ <=> 3-Dehydroshikimate + NADPH + H+ (R02413, EC 1.1.1.25). Catalysed by shikimate dehydrogenase: Fraau_0320, Fraau_2474.
5. Shikimate <=> Shikimate 3-phosphate. ATP + Shikimate <=> ADP + Shikimate 3-phosphate (R02412, EC 2.7.1.71). Catalysed by shikimate kinase: Fraau_2913.
6. Shikimate 3-phosphate <=> 5-O-(1-Carboxyvinyl)-3-phosphoshikimate. Phosphoenolpyruvate + Shikimate 3-phosphate <=> Orthophosphate + 5-O-(1-Carboxyvinyl)-3-phosphoshikimate (R03460, EC 2.5.1.19). Catalysed by 3-phosphoshikimate 1-carboxyvinyltransferase: Fraau_1193.
7. 5-O-(1-Carboxyvinyl)-3-phosphoshikimate <=> Chorismate. 5-O-(1-Carboxyvinyl)-3-phosphoshikimate <=> Chorismate + Orthophosphate (R01714, EC 4.2.3.5). Catalysed by chorismate synthase: Fraau_1805.

Tryptophan biosynthesis, chorismate => tryptophan (module M00023, complete in this genome):
1. Chorismate <=> Anthranilate. Chorismate + Ammonia <=> Anthranilate + Pyruvate + H2O (R00985, EC 4.1.3.27). Catalysed by anthranilate synthase component I: Fraau_2666; anthranilate synthase component II: Fraau_2176. Alternatively: Chorismate + L-Glutamine <=> Anthranilate + Pyruvate + L-Glutamate (R00986, EC 4.1.3.27). Catalysed by anthranilate synthase component I: Fraau_2666; anthranilate synthase component II: Fraau_2176.
2. Anthranilate <=> N-(5-Phospho-D-ribosyl)anthranilate. N-(5-Phospho-D-ribosyl)anthranilate + Diphosphate <=> Anthranilate + 5-Phospho-alpha-D-ribose 1-diphosphate (R01073, EC 2.4.2.18). Catalysed by anthranilate phosphoribosyltransferase: Fraau_2175.
3. N-(5-Phospho-D-ribosyl)anthranilate <=> 1-(2-Carboxyphenylamino)-1-deoxy-D-ribulose 5-phosphate (R03509, EC 5.3.1.24). Catalysed by phosphoribosylanthranilate isomerase: Fraau_0915.
4. 1-(2-Carboxyphenylamino)-1-deoxy-D-ribulose 5-phosphate <=> Indoleglycerol phosphate. 1-(2-Carboxyphenylamino)-1-deoxy-D-ribulose 5-phosphate <=> Indoleglycerol phosphate + CO2 + H2O (R03508, EC 4.1.1.48). Catalysed by indole-3-glycerol phosphate synthase: Fraau_2174.
5. Indoleglycerol phosphate <=> L-Tryptophan. L-Serine + Indoleglycerol phosphate <=> L-Tryptophan + D-Glyceraldehyde 3-phosphate + H2O (R02722, EC 4.2.1.20). Catalysed by tryptophan synthase alpha chain: Fraau_0918; tryptophan synthase beta chain: Fraau_0917.

Threonine biosynthesis, aspartate => homoserine => threonine (module M00018, complete in this genome):
1. L-Aspartate <=> 4-Phospho-L-aspartate. ATP + L-Aspartate <=> ADP + 4-Phospho-L-aspartate (R00480, EC 2.7.2.4). Catalysed by bifunctional diaminopimelate decarboxylase / aspartate kinase: Fraau_2760.
2. 4-Phospho-L-aspartate <=> L-Aspartate 4-semialdehyde. L-Aspartate 4-semialdehyde + Orthophosphate + NADP+ <=> 4-Phospho-L-aspartate + NADPH + H+ (R02291, EC 1.2.1.11). Catalysed by aspartate-semialdehyde dehydrogenase: Fraau_0911.
3. L-Aspartate 4-semialdehyde <=> L-Homoserine. L-Homoserine + NAD+ <=> L-Aspartate 4-semialdehyde + NADH + H+ (R01773, EC 1.1.1.3). Catalysed by homoserine dehydrogenase: Fraau_1129, Fraau_3192. Alternatively: L-Homoserine + NADP+ <=> L-Aspartate 4-semialdehyde + NADPH + H+ (R01775, EC 1.1.1.3). Catalysed by homoserine dehydrogenase: Fraau_1129, Fraau_3192.
4. L-Homoserine <=> O-Phospho-L-homoserine. ATP + L-Homoserine <=> ADP + O-Phospho-L-homoserine (R01771, EC 2.7.1.39). Catalysed by homoserine kinase: Fraau_3193.
5. O-Phospho-L-homoserine <=> L-Threonine. O-Phospho-L-homoserine + H2O <=> L-Threonine + Orthophosphate (R01466, EC 4.2.3.1). Catalysed by threonine synthase: Fraau_3194.

Glyoxylate cycle (module M00012, complete in this genome):
1. Acetyl-CoA + Oxaloacetate <=> Citrate. Citrate + CoA <=> Acetyl-CoA + H2O + Oxaloacetate (R00351, EC 2.3.3.1). Catalysed by citrate synthase: Fraau_2785.
2. Citrate <=> cis-Aconitate. Citrate <=> cis-Aconitate + H2O (R01325, EC 4.2.1.3). Catalysed by aconitate hydratase 2 / 2-methylisocitrate dehydratase: Fraau_2377; aconitate hydratase A / 2-methylisocitrate dehydratase: Fraau_2378.
3. cis-Aconitate <=> Isocitrate. Isocitrate <=> cis-Aconitate + H2O (R01900, EC 4.2.1.3). Catalysed by aconitate hydratase 2 / 2-methylisocitrate dehydratase: Fraau_2377; aconitate hydratase A / 2-methylisocitrate dehydratase: Fraau_2378.
4. Isocitrate <=> Glyoxylate. Isocitrate <=> Succinate + Glyoxylate (R00479, EC 4.1.3.1). Catalysed by isocitrate/methylisocitrate lyase: Fraau_0095.
5. Acetyl-CoA + Glyoxylate => (S)-Malate. Reaction R00472 or R00473 then R10612. No gene is listed for this step.
6. (S)-Malate <=> Oxaloacetate. (S)-Malate + NAD+ <=> Oxaloacetate + NADH + H+ (R00342, EC 1.1.1.37). Catalysed by malate dehydrogenase: Fraau_1156.

Pantothenate biosynthesis, valine/L-aspartate => pantothenate (module M00119, complete in this genome):
1. L-Valine <=> 3-Methyl-2-oxobutanoic acid. Reaction R01214 (Fraau_1849), as in step 5 of module M00019.
2. 3-Methyl-2-oxobutanoic acid <=> 2-Dehydropantoate. 5,10-Methylenetetrahydrofolate + 3-Methyl-2-oxobutanoic acid + H2O <=> Tetrahydrofolate + 2-Dehydropantoate (R01226, EC 2.1.2.11). Catalysed by 3-methyl-2-oxobutanoate hydroxymethyltransferase: Fraau_2545.
3. 2-Dehydropantoate <=> (R)-Pantoate. (R)-Pantoate + NADP+ <=> 2-Dehydropantoate + NADPH + H+ (R02472, EC 1.1.1.169). Catalysed by 2-dehydropantoate 2-reductase: Fraau_0824.
4. New starting compound: L-Aspartate <=> beta-Alanine. L-Aspartate <=> beta-Alanine + CO2 (R00489, EC 4.1.1.11). Catalysed by aspartate 1-decarboxylase: Fraau_2543.
5. (R)-Pantoate + beta-Alanine <=> Pantothenate. ATP + (R)-Pantoate + beta-Alanine <=> AMP + Diphosphate + Pantothenate (R02473, EC 6.3.2.1). Catalysed by pantoate--beta-alanine ligase: Fraau_2544.

Deferoxamine biosynthesis, lysine => deferoxamine E/B (module M01053, complete in this genome):
1. L-Lysine <=> Cadaverine. L-Lysine <=> Cadaverine + CO2 (R00462, EC 4.1.1.18). Catalysed by lysine decarboxylase: Fraau_2614.
2. Cadaverine => N-Hydroxycadaverine. Cadaverine + FADH2 + Oxygen <=> N-Hydroxycadaverine + FAD + H2O (R13598, EC 1.14.13.-). Catalysed by putrescine/cadaverine/1,3-diaminopropane N-hydroxylase: Fraau_2615.
3. N-Hydroxycadaverine => N1-Hydroxy-N1-succinylcadaverine. N-Hydroxycadaverine + Succinyl-CoA <=> N1-Hydroxy-N1-succinylcadaverine + CoA (R13599, EC 2.3.1.-). Catalysed by hydroxycadaverine acyltransferase: Fraau_2616.
4. N1-Hydroxy-N1-succinylcadaverine => Desferrioxamine G1. 3 N1-Hydroxy-N1-succinylcadaverine + ATP <=> Desferrioxamine G1 + Diphosphate + AMP + H2O (R13601, EC 6.3.2.-). Catalysed by desferrioxamine E synthetase: Fraau_2617.
5. Desferrioxamine G1 => Desferrioxamine E. Desferrioxamine G1 + ATP <=> Desferrioxamine E + Diphosphate + AMP (R13602, EC 2.3.1.-). Catalysed by desferrioxamine E synthetase: Fraau_2617.
6. From the product of step 2: N-Hydroxycadaverine => N-Hydroxy-N-acetylcadaverine. N-Hydroxycadaverine + Acetyl-CoA <=> N-Hydroxy-N-acetylcadaverine + CoA (R13600). Catalysed by hydroxycadaverine acyltransferase: Fraau_2616.
7. N-Hydroxy-N-acetylcadaverine + N1-Hydroxy-N1-succinylcadaverine => Deferoxamine. Reaction R13603. No gene is listed for this step.

Leucine biosynthesis, 2-oxoisovalerate => 2-oxoisocaproate (module M00432, complete in this genome):
1. 3-Methyl-2-oxobutanoic acid + Acetyl-CoA <=> alpha-Isopropylmalate. alpha-Isopropylmalate + CoA <=> Acetyl-CoA + 3-Methyl-2-oxobutanoic acid + H2O (R01213, EC 2.3.3.13). Catalysed by 2-isopropylmalate synthase: Fraau_3195.
2. alpha-Isopropylmalate <=> (2R,3S)-3-Isopropylmalate. alpha-Isopropylmalate <=> 2-Isopropylmaleate + H2O (R03968, EC 4.2.1.33). Catalysed by 3-isopropylmalate/(R)-2-methylmalate dehydratase large subunit: Fraau_3196; 3-isopropylmalate/(R)-2-methylmalate dehydratase small subunit: Fraau_3197. Then: (2R,3S)-3-Isopropylmalate <=> 2-Isopropylmaleate + H2O (R04001, EC 4.2.1.33). Catalysed by 3-isopropylmalate/(R)-2-methylmalate dehydratase large subunit: Fraau_3196; 3-isopropylmalate/(R)-2-methylmalate dehydratase small subunit: Fraau_3197.
3. (2R,3S)-3-Isopropylmalate => 4-Methyl-2-oxopentanoate. (2R,3S)-3-Isopropylmalate + NAD+ <=> (2S)-2-Isopropyl-3-oxosuccinate + NADH + H+ (R04426, EC 1.1.1.85). Catalysed by 3-isopropylmalate dehydrogenase: Fraau_3198. Then: 4-Methyl-2-oxopentanoate + CO2 <=> (2S)-2-Isopropyl-3-oxosuccinate (R01652). Non-enzymatic.

dTDP-L-Rha biosynthesis, Glc-1P => dTDP-L-Rha (module M00793, complete in this genome):
1. D-Glucose 1-phosphate <=> dTDP-glucose. dTTP + D-Glucose 1-phosphate <=> Diphosphate + dTDP-glucose (R02328, EC 2.7.7.24). Catalysed by glucose-1-phosphate thymidylyltransferase: Fraau_2841.
2. dTDP-glucose <=> dTDP-4-oxo-6-deoxy-D-glucose. dTDP-glucose <=> dTDP-4-oxo-6-deoxy-D-glucose + H2O (R06513, EC 4.2.1.46). Catalysed by dTDP-glucose 4,6-dehydratase: Fraau_2840.
3. dTDP-4-oxo-6-deoxy-D-glucose <=> dTDP-4-dehydro-beta-L-rhamnose (R06514, EC 5.1.3.13). Catalysed by dTDP-4-dehydrorhamnose 3,5-epimerase: Fraau_2842.
4. dTDP-4-dehydro-beta-L-rhamnose <=> dTDP-L-rhamnose. dTDP-L-rhamnose + NADP+ <=> dTDP-4-dehydro-beta-L-rhamnose + NADPH + H+ (R02777, EC 1.1.1.133). Catalysed by dTDP-4-dehydrorhamnose reductase: Fraau_2843.

Phenylalanine biosynthesis, chorismate => phenylpyruvate => phenylalanine (module M00024, complete in this genome):
1. Chorismate <=> Prephenate (R01715, EC 5.4.99.5). Catalysed by chorismate mutase / prephenate dehydratase: Fraau_1192.
2. Prephenate <=> Phenylpyruvate. Prephenate <=> Phenylpyruvate + H2O + CO2 (R01373, EC 4.2.1.51). Catalysed by chorismate mutase / prephenate dehydratase: Fraau_1192.
3. Phenylpyruvate <=> L-Phenylalanine. L-Phenylalanine + 2-Oxoglutarate <=> Phenylpyruvate + L-Glutamate (R00694, EC 2.6.1.1, 2.6.1.57, 2.6.1.9). Catalysed by aspartate aminotransferase: Fraau_2636; histidinol-phosphate aminotransferase: Fraau_1737, Fraau_2884; aromatic-amino-acid transaminase: Fraau_3100.

C10-C20 isoprenoid biosynthesis, bacteria (module M00364, complete in this genome):
1. Dimethylallyl diphosphate + Isopentenyl diphosphate <=> Geranyl diphosphate. Dimethylallyl diphosphate + Isopentenyl diphosphate <=> Diphosphate + Geranyl diphosphate (R01658, EC 2.5.1.1). Catalysed by farnesyl diphosphate synthase: Fraau_3214.
2. Geranyl diphosphate + Isopentenyl diphosphate <=> trans,trans-Farnesyl diphosphate. Geranyl diphosphate + Isopentenyl diphosphate <=> Diphosphate + trans,trans-Farnesyl diphosphate (R02003, EC 2.5.1.10). Catalysed by farnesyl diphosphate synthase: Fraau_3214.
3. trans,trans-Farnesyl diphosphate + Isopentenyl diphosphate <=> Geranylgeranyl diphosphate. Reaction R02061. No gene is listed for this step.

Riboflavin biosynthesis, plants and bacteria, GTP => riboflavin/FMN/FAD (module M00125, partly present):
1. GTP <=> 2,5-Diamino-6-(5-phospho-D-ribosylamino)pyrimidin-4(3H)-one. GTP + 4 H2O <=> Formate + 2,5-Diamino-6-(5-phospho-D-ribosylamino)pyrimidin-4(3H)-one + 2 Orthophosphate (R00425, EC 3.5.4.25). Catalysed by 3,4-dihydroxy 2-butanone 4-phosphate synthase / GTP cyclohydrolase II: Fraau_0452.
2. 2,5-Diamino-6-(5-phospho-D-ribosylamino)pyrimidin-4(3H)-one <=> 5-Amino-6-(5'-phosphoribosylamino)uracil. 2,5-Diamino-6-(5-phospho-D-ribosylamino)pyrimidin-4(3H)-one + H2O <=> 5-Amino-6-(5'-phosphoribosylamino)uracil + Ammonia (R03459, EC 3.5.4.26). Catalysed by diaminohydroxyphosphoribosylaminopyrimidine deaminase / 5-amino-6-(5-phosphoribosylamino)uracil reductase: Fraau_0448.
3. 5-Amino-6-(5'-phosphoribosylamino)uracil <=> 5-Amino-6-(5'-phospho-D-ribitylamino)uracil. 5-Amino-6-(5'-phospho-D-ribitylamino)uracil + NADP+ <=> 5-Amino-6-(5'-phosphoribosylamino)uracil + NADPH + H+ (R03458, EC 1.1.1.193). Catalysed by diaminohydroxyphosphoribosylaminopyrimidine deaminase / 5-amino-6-(5-phosphoribosylamino)uracil reductase: Fraau_0448.
4. 5-Amino-6-(5'-phospho-D-ribitylamino)uracil <=> 5-Amino-6-(1-D-ribitylamino)uracil. Reaction R07280. No gene is listed for this step.
5. New starting compound: D-Ribulose 5-phosphate <=> L-3,4-Dihydroxybutan-2-one 4-phosphate. D-Ribulose 5-phosphate <=> L-3,4-Dihydroxybutan-2-one 4-phosphate + Formate (R07281, EC 4.1.99.12). Catalysed by 3,4-dihydroxy 2-butanone 4-phosphate synthase / GTP cyclohydrolase II: Fraau_0452.
6. 5-Amino-6-(1-D-ribitylamino)uracil + L-3,4-Dihydroxybutan-2-one 4-phosphate <=> 6,7-Dimethyl-8-(D-ribityl)lumazine. 5-Amino-6-(1-D-ribitylamino)uracil + L-3,4-Dihydroxybutan-2-one 4-phosphate <=> 6,7-Dimethyl-8-(D-ribityl)lumazine + 2 H2O + Orthophosphate (R04457, EC 2.5.1.78). Catalysed by 6,7-dimethyl-8-ribityllumazine synthase: Fraau_0454.
7. 6,7-Dimethyl-8-(D-ribityl)lumazine <=> Riboflavin. 2 6,7-Dimethyl-8-(D-ribityl)lumazine <=> Riboflavin + 5-Amino-6-(1-D-ribitylamino)uracil (R00066, EC 2.5.1.9). Catalysed by riboflavin synthase: Fraau_0451.
